AGORA2 Escherichia coli MS 200 1: Beta-alanine metabolism
Organism: Escherichia coli MS 200 1
8 reactions and 18 genes.

- 4-Aminobutanal + Water + Nicotinamide adenine dinucleotide → 4-Aminobutanoate + 2 proton + Nicotinamide adenine dinucleotide - reduced in the cytosol. Aminobutyraldehyde Dehydrogenase (EC 1.2.1.-, 1.2.1.19, 1.2.1.3), encoded by (WP_000153502.1 or WP_000115979.1 or WP_000183978.1 or WP_001075696.1) or HMPREF9553_RS20590 or (WP_001289157.1 or HMPREF9553_RS09705 or WP_000799949.1) or HMPREF9553_RS22305.
- 4-Aminobutanal + Water + Nicotinamide adenine dinucleotide phosphate ⇌ 4-Aminobutanoate + 2 proton + Nicotinamide adenine dinucleotide phosphate - reduced in the cytosol. 4-Aminobutyraldehyde:nad[c]+ oxidoreductase (EC 1.2.1.3), encoded by WP_001075696.1 or WP_000183978.1 or WP_000115979.1 or WP_000153502.1.
- L-aspartate + proton → beta-alanine + Carbon dioxide in the cytosol. Aspartate 1-Decarboxylase (EC 4.1.1.11, 4.1.1.15), encoded by 749550.3.2456.peg.
- Anserine + Water ⇌ 3-Methylhistidine + beta-alanine in the cytosol. beta-Alanyl-N(pai)-methyl-L-histidine hydrolase, encoded by WP_000444545.1.
- beta-Alanopine + Water + Nicotinamide adenine dinucleotide ⇌ beta-alanine + proton + Nicotinamide adenine dinucleotide - reduced + Pyruvate in the cytosol. N-(D-1-carboxyethyl)-beta-alanine:NAD+ oxidoreductase(beta-alanine-forming), encoded by WP_000624375.1 or HMPREF9553_RS0124230.
- Water + N-Acetyl-beta-alanine ⇌ Acetate + beta-alanine in the cytosol. N-Acetyl-beta-alanine amidohydrolase, encoded by WP_000271154.1 or WP_001298321.1 or HMPREF9553_RS02140.
- beta-Alanyl-CoA ⇌ proton + Ammonium + acryloyl-CoA(4-) in the cytosol. beta-Alanyl-CoA cmmonia-lyase, encoded by HMPREF9553_RS10470 or WP_001230079.1.
- beta-Aminopropion aldehyde + Water + Nicotinamide adenine dinucleotide → beta-alanine + 2 proton + Nicotinamide adenine dinucleotide - reduced in the cytosol. Beta-Aminopropion Aldehyde:NAD+ Oxidoreductase, encoded by (WP_000115979.1 or WP_000153502.1 or WP_001075696.1 or WP_000183978.1) or HMPREF9553_RS22305.

Genes: WP_000153502.1, WP_000115979.1, WP_000183978.1, WP_001075696.1, HMPREF9553_RS20590, WP_001289157.1, HMPREF9553_RS09705, WP_000799949.1, HMPREF9553_RS22305, 749550.3.2456.peg, HMPREF9553_RS10470, WP_001230079.1, WP_000444545.1, WP_000624375.1, HMPREF9553_RS0124230, WP_000271154.1, WP_001298321.1, HMPREF9553_RS02140